Biotin metabolism in Obesumbacterium proteus
Subsystem of KBase model GCF_001586165.1, a genome-scale metabolic model of Obesumbacterium proteus. It holds 3 reactions and 4 genes.
The model file names no subsystems; reactions are grouped by the subsystem or pathway that their identifiers have in BiGG, VMH, KEGG or MetaCyc, so a group may be only a fragment of its pathway.

reaction | equation | compartment | EC | gene rule | PMID
6-Carboxyhexanoyl-CoA:L-alanine C-carboxyhexanoyltransferase (decarboxylating) | L-Alanine + H+ + Pimeloyl-CoA => CoA + CO2 + 8-Amino-7-oxononanoate | cytosol | 2.3.1.47 | DSM2777_RS18825 | -
S-Adenosyl-L-methionine:8-amino-7-oxononanoate aminotransferase | S-Adenosyl-L-methionine + 8-Amino-7-oxononanoate <=> 7-8-Diaminononanoate + S-Adenosyl-4-methylthio-2-oxobutanoate | cytosol | 2.6.1.62 | DSM2777_RS18835 | -
7,8-Diaminononanoate:carbon-dioxide cyclo-ligase | ATP + CO2 + 7-8-Diaminononanoate => ADP + Phosphate + 3 H+ + Dethiobiotin | cytosol | 6.3.3.3 | DSM2777_RS18815 and DSM2777_RS16325 | -